modelKMX_Amylase (edkerk/pcSecYeastSpecies): Transport (part 44 of 102)
Organism: an organism or community that the file does not name
21476 reactions and 269 genes.
The model file names no subsystems; reactions are grouped by the subsystem or pathway that their identifiers have in BiGG, VMH, KEGG or MetaCyc, so a group may be only a fragment of its pathway.

- KLMA 10437 subunit [peroxisome] => KLMA 10437 subunit [cytoplasm]. export KLMA_10437 subunit from p, no gene assigned.
- KLMA 10439 peptide [cytoplasm] => KLMA 10439 peptide [mitochondrion]. Importing KLMA_10439 into m, no gene assigned.
- KLMA 10439 subunit [mitochondrion] => KLMA 10439 subunit [cytoplasm]. export KLMA_10439 subunit from m, no gene assigned.
- 13 ATP [cytoplasm] + 13 H2O [cytoplasm] + KLMA 10475 translocate 3 [cytoplasm] => 13 H+ [cytoplasm] + 13 ADP [cytoplasm] + 13 phosphate [cytoplasm] + KLMA_10475 [endoplasmic reticulum]. KLMA_10475_Post_translation_PSTA_sec_BIP_NEFS_complex, no gene assigned.
- 8 Ubiquitin for Transfer [cytoplasm] + KLMA_10475_misf_G5 [endoplasmic reticulum] => 8 Ubiquitin [cytoplasm] + KLMA 10475 misf G6 [cytoplasm]. KLMA_10475_Survaliancecplx formation of misfoled protein_Yos9p_Hrd1p_Hrd3p, no gene assigned.
- H2O [cytoplasm] + GTP [cytoplasm] + KLMA 10475 mature[Golgi] [Golgi] => H+ [cytoplasm] + phosphate [cytoplasm] + GDP [cytoplasm] + KLMA_10475_folding [cell envelope]. KLMA 10475 mature LDSV Arf1p Sec3p Sec5p Sec6p Sec8p Sec10p Sec15p Exo70p Exo84p Sec4p Chc1p Clc1p, no gene assigned.
- KLMA_10475_folding [cell envelope] => r 1310 10 fwd complex [cytoplasm]. r_1310_10_fwd_complex_formation, no gene assigned.
- KLMA_10475_folding [cell envelope] => r 1310 10 rvs complex [cytoplasm]. r_1310_10_rvs_complex_formation, no gene assigned.
- KLMA_10475_folding [cell envelope] => r 1360 10 fwd complex [cytoplasm]. r_1360_10_fwd_complex_formation, no gene assigned.
- KLMA_10475_folding [cell envelope] => r 1360 10 rvs complex [cytoplasm]. r_1360_10_rvs_complex_formation, no gene assigned.
- KLMA_10475_folding [cell envelope] => r 1478 22 fwd complex [cytoplasm]. r_1478_22_fwd_complex_formation, no gene assigned.
- KLMA_10475_folding [cell envelope] => r 1478 22 rvs complex [cytoplasm]. r_1478_22_rvs_complex_formation, no gene assigned.
- KLMA 10493 peptide [cytoplasm] => KLMA 10493 peptide [mitochondrion]. Importing KLMA_10493 into m, no gene assigned.
- KLMA 10493 subunit [mitochondrion] => KLMA 10493 subunit [cytoplasm]. export KLMA_10493 subunit from m, no gene assigned.
- H2O [cytoplasm] + KLMA 10498 translocate 3 [cytoplasm] => KLMA_10498 [endoplasmic reticulum] + KLMA_10498_sp [endoplasmic reticulum]. KLMA_10498 Signal peptidase, no gene assigned.
- KLMA_10498_sp [endoplasmic reticulum] => KLMA 10498 sp [cytoplasm]. KLMA_10498_export sp to cytosol, no gene assigned.
- 8 Ubiquitin for Transfer [cytoplasm] + KLMA_10498_M9_misf_G5 [endoplasmic reticulum] => 8 Ubiquitin [cytoplasm] + KLMA 10498 M9 misf G6 [cytoplasm]. KLMA 10498 M9 ERADM sec Sbh1p Sss1p Ssh1p Cdc48p Ubx2p Ufd1p Npl4p complex, no gene assigned.
- KLMA 10498 M9 misf G6 [cytoplasm] => 6 N-acetyl-alpha-D-glucosamine 1-phosphate [cytoplasm] + 21 D-mannose [endoplasmic reticulum] + KLMA 10498 misfolding [cytoplasm]. KLMA 10498 M9 ERAD sec Dsk2p Rad23p Png1p Uba1p complex, no gene assigned.
- 2 H2O [cytoplasm] + 2 GTP [cytoplasm] + KLMA 10498 M8 GNG G4 mature[Golgi] [Golgi] => 2 H+ [cytoplasm] + 2 phosphate [cytoplasm] + 2 GDP [cytoplasm] + KLMA 10498 M8 GNG G4 mature COPI G1 [cytoplasm]. KLMA 10498 M8 GNG G4 mature GLER COPI formation Arf1p Gea1p Gea2p Rer1p Erd2p Cop1p Sec26p Sec27p Sec21p Ret2p Sec28p Ret3p, no gene assigned.
- KLMA 10498 M8 GNG G4 mature COPI G1 [cytoplasm] => KLMA_10498_mature [endoplasmic reticulum]. KLMA 10498 M8 GNG G4 mature GLER COPI uncoating and fission Rer1p Ret2p Cop1p Sec27p Sec21p Bet1p, no gene assigned.
- 18 ATP [cytoplasm] + 18 H2O [cytoplasm] + KLMA 10506 translocate 3 [cytoplasm] => 18 H+ [cytoplasm] + 18 ADP [cytoplasm] + 18 phosphate [cytoplasm] + KLMA_10506 [endoplasmic reticulum]. KLMA_10506_Post_translation_PSTA_sec_BIP_NEFS_complex, no gene assigned.
- 8 Ubiquitin for Transfer [cytoplasm] + KLMA_10506_misf_G5 [endoplasmic reticulum] => 8 Ubiquitin [cytoplasm] + KLMA 10506 misf G6 [cytoplasm]. KLMA_10506_Survaliancecplx formation of misfoled protein_Yos9p_Hrd1p_Hrd3p, no gene assigned.
- H2O [cytoplasm] + GTP [cytoplasm] + KLMA 10506 mature[Golgi] [Golgi] => H+ [cytoplasm] + phosphate [cytoplasm] + GDP [cytoplasm] + KLMA_10506_folding [cell envelope]. KLMA 10506 mature LDSV Arf1p Sec3p Sec5p Sec6p Sec8p Sec10p Sec15p Exo70p Exo84p Sec4p Chc1p Clc1p, no gene assigned.
- KLMA_10506_folding [cell envelope] => r 1241 1 complex [cytoplasm]. r_1241_1_complex_formation, no gene assigned.
- H2O [cytoplasm] + KLMA 10508 translocate 3 [cytoplasm] => KLMA_10508 [endoplasmic reticulum] + KLMA_10508_sp [endoplasmic reticulum]. KLMA_10508 Signal peptidase, no gene assigned.
- KLMA_10508_sp [endoplasmic reticulum] => KLMA 10508 sp [cytoplasm]. KLMA_10508_export sp to cytosol, no gene assigned.
- 8 Ubiquitin for Transfer [cytoplasm] + KLMA_10508_M9_misf_G5 [endoplasmic reticulum] => 8 Ubiquitin [cytoplasm] + KLMA 10508 M9 misf G6 [cytoplasm]. KLMA_10508_M9_Survaliancecplx formation of misfoled protein_Yos9p_Hrd1p_Hrd3p, no gene assigned.
- KLMA 10508 M9 misf G6 [cytoplasm] => 2 N-acetyl-alpha-D-glucosamine 1-phosphate [cytoplasm] + 7 D-mannose [endoplasmic reticulum] + KLMA 10508 misfolding [cytoplasm]. KLMA 10508 M9 ERAD sec Dsk2p Rad23p Png1p Uba1p complex, no gene assigned.
- 2 H2O [cytoplasm] + 2 GTP [cytoplasm] + KLMA 10508 M8 GNG G4 mature[Golgi] [Golgi] => 2 H+ [cytoplasm] + 2 phosphate [cytoplasm] + 2 GDP [cytoplasm] + KLMA 10508 M8 GNG G4 mature COPI G1 [cytoplasm]. KLMA 10508 M8 GNG G4 mature GLER COPI formation Arf1p Gea1p Gea2p Rer1p Erd2p Cop1p Sec26p Sec27p Sec21p Ret2p Sec28p Ret3p, no gene assigned.
- KLMA 10508 M8 GNG G4 mature COPI G1 [cytoplasm] => KLMA_10508_mature [endoplasmic reticulum]. KLMA 10508 M8 GNG G4 mature GLER COPI uncoating and fission Rer1p Ret2p Cop1p Sec27p Sec21p Bet1p, no gene assigned.
- H2O [cytoplasm] + KLMA 10516 translocate 3 [cytoplasm] => KLMA_10516 [endoplasmic reticulum] + KLMA_10516_sp [endoplasmic reticulum]. KLMA_10516 Signal peptidase, no gene assigned.
- KLMA_10516_sp [endoplasmic reticulum] => KLMA 10516 sp [cytoplasm]. KLMA_10516_export sp to cytosol, no gene assigned.
- 8 Ubiquitin for Transfer [cytoplasm] + KLMA_10516_M9_misf_G5 [endoplasmic reticulum] => 8 Ubiquitin [cytoplasm] + KLMA 10516 M9 misf G6 [cytoplasm]. KLMA_10516_M9_Survaliancecplx formation of misfoled protein_Yos9p_Hrd1p_Hrd3p, no gene assigned.
- KLMA 10516 M9 misf G6 [cytoplasm] => 2 N-acetyl-alpha-D-glucosamine 1-phosphate [cytoplasm] + 7 D-mannose [endoplasmic reticulum] + KLMA 10516 misfolding [cytoplasm]. KLMA 10516 M9 ERAD sec Dsk2p Rad23p Png1p Uba1p complex, no gene assigned.
- H2O [cytoplasm] + GTP [cytoplasm] + KLMA 10516 M8 GNG G4 mature[Golgi] [Golgi] => H+ [cytoplasm] + phosphate [cytoplasm] + GDP [cytoplasm] + KLMA_10516_M8_GNG_G4_mature [cell envelope]. KLMA 10516 M8 GNG G4 mature HDSVI Arf1p Pep12p Swa2p Chc1p Clc1p Apl4p Apl2p Apm1p Aps1p, no gene assigned.
- H2O [cytoplasm] + GTP [cytoplasm] + KLMA_10516_M8_GNG_G4_mature [cell envelope] => H+ [cytoplasm] + phosphate [cytoplasm] + GDP [cytoplasm] + KLMA 10516 folding [extracellular]. KLMA 10516 M8 GNG G4 mature HDSVII Vps1p Chc1p Clc1p, no gene assigned.
- KLMA 10516 folding [extracellular] => r 1174 complex [cytoplasm]. r_1174_complex_formation, no gene assigned.
- H2O [cytoplasm] + KLMA 10518 translocate 3 [cytoplasm] => KLMA_10518 [endoplasmic reticulum] + KLMA_10518_sp [endoplasmic reticulum]. KLMA_10518 Signal peptidase, no gene assigned.
- dolichyl D-mannosyl phosphate [endoplasmic reticulum] + KLMA_10518 [endoplasmic reticulum] => dolichyl phosphate[endoplasmic reticulum] + KLMA_10518_OG_M1 [endoplasmic reticulum]. KLMA_10518_OG_EROG_Pmt2p_Pmt5p_Pmt1p_Pmt6p_Pmt4p_Pmt3p_complex ER O-glycosylation, no gene assigned.
- KLMA_10518_sp [endoplasmic reticulum] => KLMA 10518 sp [cytoplasm]. KLMA_10518_export sp to cytosol, no gene assigned.
- 8 Ubiquitin for Transfer [cytoplasm] + KLMA_10518_OG_M1_M9_misf_G5 [endoplasmic reticulum] => 8 Ubiquitin [cytoplasm] + KLMA 10518 OG M1 M9 misf G6 [cytoplasm]. KLMA_10518_OG_M1_M9_Survaliancecplx formation of misfoled protein_Yos9p_Hrd1p_Hrd3p, no gene assigned.
- KLMA 10518 OG M1 M9 misf G6 [cytoplasm] => 24 N-acetyl-alpha-D-glucosamine 1-phosphate [cytoplasm] + 85 D-mannose [endoplasmic reticulum] + KLMA 10518 misfolding [cytoplasm]. KLMA 10518 OG M1 M9 ERAD sec Dsk2p Rad23p Png1p Uba1p complex, no gene assigned.
- H2O [cytoplasm] + GTP [cytoplasm] + KLMA 10518 OG M1 M8 GNG G4 GOG G2 mature[Golgi] [Golgi] => H+ [cytoplasm] + phosphate [cytoplasm] + GDP [cytoplasm] + KLMA_10518_OG_M1_M8_GNG_G4_GOG_G2_mature [cell envelope]. KLMA 10518 OG M1 M8 GNG G4 GOG G2 mature HDSVI Arf1p Pep12p Swa2p Chc1p Clc1p Apl4p Apl2p Apm1p Aps1p, no gene assigned.
- H2O [cytoplasm] + GTP [cytoplasm] + KLMA_10518_OG_M1_M8_GNG_G4_GOG_G2_mature [cell envelope] => H+ [cytoplasm] + phosphate [cytoplasm] + GDP [cytoplasm] + KLMA 10518 folding [extracellular]. KLMA 10518 OG M1 M8 GNG G4 GOG G2 mature HDSVII Vps1p Chc1p Clc1p, no gene assigned.
- KLMA 10518 folding [extracellular] => r 0096 complex [cytoplasm]. r_0096_complex_formation, no gene assigned.
- KLMA 10518 folding [extracellular] => r 0098 complex [cytoplasm]. r_0098_complex_formation, no gene assigned.
- KLMA 10518 folding [extracellular] => r 0105 complex [cytoplasm]. r_0105_complex_formation, no gene assigned.
- H2O [cytoplasm] + KLMA 10519 translocate 3 [cytoplasm] => KLMA_10519 [endoplasmic reticulum] + KLMA_10519_sp [endoplasmic reticulum]. KLMA_10519 Signal peptidase, no gene assigned.
- KLMA_10519_sp [endoplasmic reticulum] => KLMA 10519 sp [cytoplasm]. KLMA_10519_export sp to cytosol, no gene assigned.
- 8 Ubiquitin for Transfer [cytoplasm] + KLMA_10519_misf_G5 [endoplasmic reticulum] => 8 Ubiquitin [cytoplasm] + KLMA 10519 misf G6 [cytoplasm]. KLMA_10519_Survaliancecplx formation of misfoled protein_Yos9p_Hrd1p_Hrd3p, no gene assigned.
- H2O [cytoplasm] + GTP [cytoplasm] + KLMA 10519 mature[Golgi] [Golgi] => H+ [cytoplasm] + phosphate [cytoplasm] + GDP [cytoplasm] + KLMA_10519_folding [cell envelope]. KLMA 10519 mature LDSV Arf1p Sec3p Sec5p Sec6p Sec8p Sec10p Sec15p Exo70p Exo84p Sec4p Chc1p Clc1p, no gene assigned.
- KLMA_10519_folding [cell envelope] => r 1414 1 fwd complex [cytoplasm]. r_1414_1_fwd_complex_formation, no gene assigned.
- KLMA_10519_folding [cell envelope] => r 1414 1 rvs complex [cytoplasm]. r_1414_1_rvs_complex_formation, no gene assigned.
- KLMA_10519_folding [cell envelope] => r 1415 2 fwd complex [cytoplasm]. r_1415_2_fwd_complex_formation, no gene assigned.
- KLMA_10519_folding [cell envelope] => r 1415 2 rvs complex [cytoplasm]. r_1415_2_rvs_complex_formation, no gene assigned.
- KLMA_10519_folding [cell envelope] => r 1435 2 fwd complex [cytoplasm]. r_1435_2_fwd_complex_formation, no gene assigned.
- KLMA_10519_folding [cell envelope] => r 1435 2 rvs complex [cytoplasm]. r_1435_2_rvs_complex_formation, no gene assigned.
- KLMA_10519_folding [cell envelope] => r 1436 2 fwd complex [cytoplasm]. r_1436_2_fwd_complex_formation, no gene assigned.
- KLMA_10519_folding [cell envelope] => r 1436 2 rvs complex [cytoplasm]. r_1436_2_rvs_complex_formation, no gene assigned.
- KLMA_10519_folding [cell envelope] => r 1441 2 fwd complex [cytoplasm]. r_1441_2_fwd_complex_formation, no gene assigned.
- KLMA_10519_folding [cell envelope] => r 1441 2 rvs complex [cytoplasm]. r_1441_2_rvs_complex_formation, no gene assigned.
- KLMA_10519_folding [cell envelope] => r 1447 1 fwd complex [cytoplasm]. r_1447_1_fwd_complex_formation, no gene assigned.
- KLMA_10519_folding [cell envelope] => r 1447 1 rvs complex [cytoplasm]. r_1447_1_rvs_complex_formation, no gene assigned.
- KLMA_10519_folding [cell envelope] => r 1459 2 fwd complex [cytoplasm]. r_1459_2_fwd_complex_formation, no gene assigned.
- KLMA_10519_folding [cell envelope] => r 1459 2 rvs complex [cytoplasm]. r_1459_2_rvs_complex_formation, no gene assigned.
- KLMA_10519_folding [cell envelope] => r 1460 3 fwd complex [cytoplasm]. r_1460_3_fwd_complex_formation, no gene assigned.
- KLMA_10519_folding [cell envelope] => r 1460 3 rvs complex [cytoplasm]. r_1460_3_rvs_complex_formation, no gene assigned.
- KLMA_10519_folding [cell envelope] => r 1471 2 fwd complex [cytoplasm]. r_1471_2_fwd_complex_formation, no gene assigned.
- KLMA_10519_folding [cell envelope] => r 1471 2 rvs complex [cytoplasm]. r_1471_2_rvs_complex_formation, no gene assigned.
- KLMA_10519_folding [cell envelope] => r 1472 2 fwd complex [cytoplasm]. r_1472_2_fwd_complex_formation, no gene assigned.
- KLMA_10519_folding [cell envelope] => r 1472 2 rvs complex [cytoplasm]. r_1472_2_rvs_complex_formation, no gene assigned.
- KLMA_10519_folding [cell envelope] => r 1479 2 fwd complex [cytoplasm]. r_1479_2_fwd_complex_formation, no gene assigned.
- KLMA_10519_folding [cell envelope] => r 1479 2 rvs complex [cytoplasm]. r_1479_2_rvs_complex_formation, no gene assigned.
- KLMA_10519_folding [cell envelope] => r 1489 2 complex [cytoplasm]. r_1489_2_complex_formation, no gene assigned.
- KLMA_10519_folding [cell envelope] => r 1490 3 fwd complex [cytoplasm]. r_1490_3_fwd_complex_formation, no gene assigned.
- KLMA_10519_folding [cell envelope] => r 1490 3 rvs complex [cytoplasm]. r_1490_3_rvs_complex_formation, no gene assigned.
- KLMA_10519_folding [cell envelope] => r 1492 1 fwd complex [cytoplasm]. r_1492_1_fwd_complex_formation, no gene assigned.
- KLMA_10519_folding [cell envelope] => r 1492 1 rvs complex [cytoplasm]. r_1492_1_rvs_complex_formation, no gene assigned.
- KLMA_10519_folding [cell envelope] => r 1493 2 fwd complex [cytoplasm]. r_1493_2_fwd_complex_formation, no gene assigned.
- KLMA_10519_folding [cell envelope] => r 1493 2 rvs complex [cytoplasm]. r_1493_2_rvs_complex_formation, no gene assigned.
- KLMA_10519_folding [cell envelope] => r 1494 2 fwd complex [cytoplasm]. r_1494_2_fwd_complex_formation, no gene assigned.
- KLMA_10519_folding [cell envelope] => r 1494 2 rvs complex [cytoplasm]. r_1494_2_rvs_complex_formation, no gene assigned.
- KLMA_10519_folding [cell envelope] => r 1584 1 fwd complex [cytoplasm]. r_1584_1_fwd_complex_formation, no gene assigned.
- KLMA_10519_folding [cell envelope] => r 1584 1 rvs complex [cytoplasm]. r_1584_1_rvs_complex_formation, no gene assigned.
- KLMA_10519_folding [cell envelope] => r 1643 1 fwd complex [cytoplasm]. r_1643_1_fwd_complex_formation, no gene assigned.
- KLMA_10519_folding [cell envelope] => r 1643 1 rvs complex [cytoplasm]. r_1643_1_rvs_complex_formation, no gene assigned.
- KLMA_10519_folding [cell envelope] => r 1644 1 fwd complex [cytoplasm]. r_1644_1_fwd_complex_formation, no gene assigned.
- KLMA_10519_folding [cell envelope] => r 1644 1 rvs complex [cytoplasm]. r_1644_1_rvs_complex_formation, no gene assigned.
- KLMA_10519_folding [cell envelope] => r 1658 1 fwd complex [cytoplasm]. r_1658_1_fwd_complex_formation, no gene assigned.
- KLMA_10519_folding [cell envelope] => r 1658 1 rvs complex [cytoplasm]. r_1658_1_rvs_complex_formation, no gene assigned.
- KLMA_10519_folding [cell envelope] => r 1661 1 fwd complex [cytoplasm]. r_1661_1_fwd_complex_formation, no gene assigned.
- KLMA_10519_folding [cell envelope] => r 1661 1 rvs complex [cytoplasm]. r_1661_1_rvs_complex_formation, no gene assigned.
- KLMA_10519_folding [cell envelope] => r 1666 1 fwd complex [cytoplasm]. r_1666_1_fwd_complex_formation, no gene assigned.
- KLMA_10519_folding [cell envelope] => r 1666 1 rvs complex [cytoplasm]. r_1666_1_rvs_complex_formation, no gene assigned.
- H2O [cytoplasm] + KLMA 10527 translocate 3 [cytoplasm] => KLMA_10527 [endoplasmic reticulum] + KLMA_10527_sp [endoplasmic reticulum]. KLMA_10527 Signal peptidase, no gene assigned.
- dolichyl D-mannosyl phosphate [endoplasmic reticulum] + KLMA_10527 [endoplasmic reticulum] => dolichyl phosphate[endoplasmic reticulum] + KLMA_10527_OG_M1 [endoplasmic reticulum]. KLMA_10527_OG_EROG_Pmt2p_Pmt5p_Pmt1p_Pmt6p_Pmt4p_Pmt3p_complex ER O-glycosylation, no gene assigned.
- KLMA_10527_sp [endoplasmic reticulum] => KLMA 10527 sp [cytoplasm]. KLMA_10527_export sp to cytosol, no gene assigned.
- 8 Ubiquitin for Transfer [cytoplasm] + KLMA_10527_OG_M1_M9_misf_G5 [endoplasmic reticulum] => 8 Ubiquitin [cytoplasm] + KLMA 10527 OG M1 M9 misf G6 [cytoplasm]. KLMA_10527_OG_M1_M9_Survaliancecplx formation of misfoled protein_Yos9p_Hrd1p_Hrd3p, no gene assigned.
- KLMA 10527 OG M1 M9 misf G6 [cytoplasm] => 2 N-acetyl-alpha-D-glucosamine 1-phosphate [cytoplasm] + 8 D-mannose [endoplasmic reticulum] + KLMA 10527 misfolding [cytoplasm]. KLMA 10527 OG M1 M9 ERAD sec Dsk2p Rad23p Png1p Uba1p complex, no gene assigned.
- H2O [cytoplasm] + GTP [cytoplasm] + KLMA 10527 OG M1 M8 GNG G4 GOG G2 mature[Golgi] [Golgi] => H+ [cytoplasm] + phosphate [cytoplasm] + GDP [cytoplasm] + KLMA_10527_folding [cell envelope]. KLMA 10527 OG M1 M8 GNG G4 GOG G2 mature LDSV Arf1p Sec3p Sec5p Sec6p Sec8p Sec10p Sec15p Exo70p Exo84p Sec4p Chc1p Clc1p, no gene assigned.
- KLMA_10527_folding [cell envelope] => r 1567 5 complex [cytoplasm]. r_1567_5_complex_formation, no gene assigned.
- KLMA_10527_folding [cell envelope] => r 1627 5 complex [cytoplasm]. r_1627_5_complex_formation, no gene assigned.
- KLMA_10527_folding [cell envelope] => r 1645 5 complex [cytoplasm]. r_1645_5_complex_formation, no gene assigned.
- KLMA_10527_folding [cell envelope] => r 1652 5 complex [cytoplasm]. r_1652_5_complex_formation, no gene assigned.
- KLMA_10527_folding [cell envelope] => r 1656 5 complex [cytoplasm]. r_1656_5_complex_formation, no gene assigned.
- KLMA_10527_folding [cell envelope] => r 1680 5 complex [cytoplasm]. r_1680_5_complex_formation, no gene assigned.
- 15 ATP [cytoplasm] + 15 H2O [cytoplasm] + KLMA 10532 translocate 3 [cytoplasm] => 15 H+ [cytoplasm] + 15 ADP [cytoplasm] + 15 phosphate [cytoplasm] + KLMA_10532 [endoplasmic reticulum]. KLMA_10532_Post_translation_PSTA_sec_BIP_NEFS_complex, no gene assigned.
- 8 Ubiquitin for Transfer [cytoplasm] + KLMA_10532_misf_G5 [endoplasmic reticulum] => 8 Ubiquitin [cytoplasm] + KLMA 10532 misf G6 [cytoplasm]. KLMA_10532_Survaliancecplx formation of misfoled protein_Yos9p_Hrd1p_Hrd3p, no gene assigned.
- H2O [cytoplasm] + GTP [cytoplasm] + KLMA 10532 mature[Golgi] [Golgi] => H+ [cytoplasm] + phosphate [cytoplasm] + GDP [cytoplasm] + KLMA_10532_folding [cell envelope]. KLMA 10532 mature LDSV Arf1p Sec3p Sec5p Sec6p Sec8p Sec10p Sec15p Exo70p Exo84p Sec4p Chc1p Clc1p, no gene assigned.
- KLMA_10532_folding [cell envelope] => r 1318 25 complex [cytoplasm]. r_1318_25_complex_formation, no gene assigned.
- KLMA_10532_folding [cell envelope] => r 1319 25 fwd complex [cytoplasm]. r_1319_25_fwd_complex_formation, no gene assigned.
- KLMA_10532_folding [cell envelope] => r 1319 25 rvs complex [cytoplasm]. r_1319_25_rvs_complex_formation, no gene assigned.
- KLMA_10532_folding [cell envelope] => r 1322 15 complex [cytoplasm]. r_1322_15_complex_formation, no gene assigned.
- KLMA_10532_folding [cell envelope] => r 1327 25 complex [cytoplasm]. r_1327_25_complex_formation, no gene assigned.
- KLMA_10532_folding [cell envelope] => r 1330 25 complex [cytoplasm]. r_1330_25_complex_formation, no gene assigned.
- KLMA_10532_folding [cell envelope] => r 1332 20 complex [cytoplasm]. r_1332_20_complex_formation, no gene assigned.
- KLMA_10532_folding [cell envelope] => r 1340 16 complex [cytoplasm]. r_1340_16_complex_formation, no gene assigned.
- KLMA_10532_folding [cell envelope] => r 1342 25 complex [cytoplasm]. r_1342_25_complex_formation, no gene assigned.
- KLMA_10532_folding [cell envelope] => r 1345 19 complex [cytoplasm]. r_1345_19_complex_formation, no gene assigned.
- KLMA_10532_folding [cell envelope] => r 1346 7 fwd complex [cytoplasm]. r_1346_7_fwd_complex_formation, no gene assigned.
- KLMA_10532_folding [cell envelope] => r 1346 7 rvs complex [cytoplasm]. r_1346_7_rvs_complex_formation, no gene assigned.
- KLMA_10532_folding [cell envelope] => r 1354 26 complex [cytoplasm]. r_1354_26_complex_formation, no gene assigned.
- KLMA_10532_folding [cell envelope] => r 1356 24 complex [cytoplasm]. r_1356_24_complex_formation, no gene assigned.
- KLMA_10532_folding [cell envelope] => r 1357 27 complex [cytoplasm]. r_1357_27_complex_formation, no gene assigned.
- KLMA_10532_folding [cell envelope] => r 1359 15 complex [cytoplasm]. r_1359_15_complex_formation, no gene assigned.
- KLMA_10532_folding [cell envelope] => r 1361 26 complex [cytoplasm]. r_1361_26_complex_formation, no gene assigned.
- KLMA_10532_folding [cell envelope] => r 1362 18 complex [cytoplasm]. r_1362_18_complex_formation, no gene assigned.
- KLMA_10532_folding [cell envelope] => r 1363 27 complex [cytoplasm]. r_1363_27_complex_formation, no gene assigned.
- KLMA_10532_folding [cell envelope] => r 1364 25 complex [cytoplasm]. r_1364_25_complex_formation, no gene assigned.
- KLMA_10532_folding [cell envelope] => r 1365 29 complex [cytoplasm]. r_1365_29_complex_formation, no gene assigned.
- KLMA_10532_folding [cell envelope] => r 1367 27 complex [cytoplasm]. r_1367_27_complex_formation, no gene assigned.
- KLMA_10532_folding [cell envelope] => r 1368 25 complex [cytoplasm]. r_1368_25_complex_formation, no gene assigned.
- KLMA_10532_folding [cell envelope] => r 1369 26 complex [cytoplasm]. r_1369_26_complex_formation, no gene assigned.
- KLMA_10532_folding [cell envelope] => r 1370 16 complex [cytoplasm]. r_1370_16_complex_formation, no gene assigned.
- KLMA_10532_folding [cell envelope] => r 1371 26 complex [cytoplasm]. r_1371_26_complex_formation, no gene assigned.
- KLMA_10532_folding [cell envelope] => r 1373 26 complex [cytoplasm]. r_1373_26_complex_formation, no gene assigned.
- KLMA_10532_folding [cell envelope] => r 1374 25 complex [cytoplasm]. r_1374_25_complex_formation, no gene assigned.
- KLMA_10532_folding [cell envelope] => r 1375 26 complex [cytoplasm]. r_1375_26_complex_formation, no gene assigned.
- KLMA_10532_folding [cell envelope] => r 1376 25 complex [cytoplasm]. r_1376_25_complex_formation, no gene assigned.
- KLMA_10532_folding [cell envelope] => r 1377 27 complex [cytoplasm]. r_1377_27_complex_formation, no gene assigned.
- KLMA_10532_folding [cell envelope] => r 1378 27 complex [cytoplasm]. r_1378_27_complex_formation, no gene assigned.
- KLMA_10532_folding [cell envelope] => r 1379 26 complex [cytoplasm]. r_1379_26_complex_formation, no gene assigned.
- KLMA_10532_folding [cell envelope] => r 1401 25 complex [cytoplasm]. r_1401_25_complex_formation, no gene assigned.
- KLMA_10532_folding [cell envelope] => r 1402 25 complex [cytoplasm]. r_1402_25_complex_formation, no gene assigned.
- KLMA_10532_folding [cell envelope] => r 1403 25 complex [cytoplasm]. r_1403_25_complex_formation, no gene assigned.
- KLMA_10532_folding [cell envelope] => r 1420 6 fwd complex [cytoplasm]. r_1420_6_fwd_complex_formation, no gene assigned.
- KLMA_10532_folding [cell envelope] => r 1420 6 rvs complex [cytoplasm]. r_1420_6_rvs_complex_formation, no gene assigned.
- KLMA_10532_folding [cell envelope] => r 1422 6 fwd complex [cytoplasm]. r_1422_6_fwd_complex_formation, no gene assigned.
- KLMA_10532_folding [cell envelope] => r 1422 6 rvs complex [cytoplasm]. r_1422_6_rvs_complex_formation, no gene assigned.
- KLMA_10532_folding [cell envelope] => r 1451 13 fwd complex [cytoplasm]. r_1451_13_fwd_complex_formation, no gene assigned.
- KLMA_10532_folding [cell envelope] => r 1451 13 rvs complex [cytoplasm]. r_1451_13_rvs_complex_formation, no gene assigned.
- KLMA_10532_folding [cell envelope] => r 1453 18 fwd complex [cytoplasm]. r_1453_18_fwd_complex_formation, no gene assigned.
- KLMA_10532_folding [cell envelope] => r 1453 18 rvs complex [cytoplasm]. r_1453_18_rvs_complex_formation, no gene assigned.
- KLMA_10532_folding [cell envelope] => r 1458 19 fwd complex [cytoplasm]. r_1458_19_fwd_complex_formation, no gene assigned.
- KLMA_10532_folding [cell envelope] => r 1458 19 rvs complex [cytoplasm]. r_1458_19_rvs_complex_formation, no gene assigned.
- KLMA_10532_folding [cell envelope] => r 1462 10 fwd complex [cytoplasm]. r_1462_10_fwd_complex_formation, no gene assigned.
- KLMA_10532_folding [cell envelope] => r 1462 10 rvs complex [cytoplasm]. r_1462_10_rvs_complex_formation, no gene assigned.
- KLMA_10532_folding [cell envelope] => r 1463 10 fwd complex [cytoplasm]. r_1463_10_fwd_complex_formation, no gene assigned.
- KLMA_10532_folding [cell envelope] => r 1463 10 rvs complex [cytoplasm]. r_1463_10_rvs_complex_formation, no gene assigned.
- H2O [cytoplasm] + KLMA 10545 translocate 3 [cytoplasm] => KLMA_10545 [endoplasmic reticulum] + KLMA_10545_sp [endoplasmic reticulum]. KLMA_10545 Signal peptidase, no gene assigned.
- KLMA_10545_sp [endoplasmic reticulum] => KLMA 10545 sp [cytoplasm]. KLMA_10545_export sp to cytosol, no gene assigned.
- 8 Ubiquitin for Transfer [cytoplasm] + KLMA_10545_M9_misf_G5 [endoplasmic reticulum] => 8 Ubiquitin [cytoplasm] + KLMA 10545 M9 misf G6 [cytoplasm]. KLMA_10545_M9_Survaliancecplx formation of misfoled protein_Yos9p_Hrd1p_Hrd3p, no gene assigned.
- KLMA 10545 M9 misf G6 [cytoplasm] => 2 N-acetyl-alpha-D-glucosamine 1-phosphate [cytoplasm] + 7 D-mannose [endoplasmic reticulum] + KLMA 10545 misfolding [cytoplasm]. KLMA 10545 M9 ERAD sec Dsk2p Rad23p Png1p Uba1p complex, no gene assigned.
- H2O [cytoplasm] + GTP [cytoplasm] + KLMA 10545 M8 GNG G4 mature[Golgi] [Golgi] => H+ [cytoplasm] + phosphate [cytoplasm] + GDP [cytoplasm] + KLMA_10545_folding [cell envelope]. KLMA 10545 M8 GNG G4 mature LDSV Arf1p Sec3p Sec5p Sec6p Sec8p Sec10p Sec15p Exo70p Exo84p Sec4p Chc1p Clc1p, no gene assigned.
- KLMA_10545_folding [cell envelope] => r 1321 1 fwd complex [cytoplasm]. r_1321_1_fwd_complex_formation, no gene assigned.
- KLMA_10545_folding [cell envelope] => r 1321 1 rvs complex [cytoplasm]. r_1321_1_rvs_complex_formation, no gene assigned.
- KLMA_10545_folding [cell envelope] => r 1323 1 fwd complex [cytoplasm]. r_1323_1_fwd_complex_formation, no gene assigned.
- KLMA_10545_folding [cell envelope] => r 1323 1 rvs complex [cytoplasm]. r_1323_1_rvs_complex_formation, no gene assigned.
- KLMA_10545_folding [cell envelope] => r 1324 1 fwd complex [cytoplasm]. r_1324_1_fwd_complex_formation, no gene assigned.
- KLMA_10545_folding [cell envelope] => r 1324 1 rvs complex [cytoplasm]. r_1324_1_rvs_complex_formation, no gene assigned.
- KLMA_10545_folding [cell envelope] => r 1326 1 fwd complex [cytoplasm]. r_1326_1_fwd_complex_formation, no gene assigned.
- KLMA_10545_folding [cell envelope] => r 1326 1 rvs complex [cytoplasm]. r_1326_1_rvs_complex_formation, no gene assigned.
- KLMA_10545_folding [cell envelope] => r 1331 1 fwd complex [cytoplasm]. r_1331_1_fwd_complex_formation, no gene assigned.
- KLMA_10545_folding [cell envelope] => r 1331 1 rvs complex [cytoplasm]. r_1331_1_rvs_complex_formation, no gene assigned.
- KLMA_10545_folding [cell envelope] => r 1334 1 fwd complex [cytoplasm]. r_1334_1_fwd_complex_formation, no gene assigned.
- KLMA_10545_folding [cell envelope] => r 1334 1 rvs complex [cytoplasm]. r_1334_1_rvs_complex_formation, no gene assigned.
- KLMA_10545_folding [cell envelope] => r 1335 1 fwd complex [cytoplasm]. r_1335_1_fwd_complex_formation, no gene assigned.
- KLMA_10545_folding [cell envelope] => r 1335 1 rvs complex [cytoplasm]. r_1335_1_rvs_complex_formation, no gene assigned.
- KLMA_10545_folding [cell envelope] => r 1336 1 fwd complex [cytoplasm]. r_1336_1_fwd_complex_formation, no gene assigned.
- KLMA_10545_folding [cell envelope] => r 1336 1 rvs complex [cytoplasm]. r_1336_1_rvs_complex_formation, no gene assigned.
- KLMA_10545_folding [cell envelope] => r 1337 1 fwd complex [cytoplasm]. r_1337_1_fwd_complex_formation, no gene assigned.
- KLMA_10545_folding [cell envelope] => r 1337 1 rvs complex [cytoplasm]. r_1337_1_rvs_complex_formation, no gene assigned.
- KLMA_10545_folding [cell envelope] => r 1338 1 fwd complex [cytoplasm]. r_1338_1_fwd_complex_formation, no gene assigned.
- KLMA_10545_folding [cell envelope] => r 1338 1 rvs complex [cytoplasm]. r_1338_1_rvs_complex_formation, no gene assigned.
- KLMA_10545_folding [cell envelope] => r 1339 1 fwd complex [cytoplasm]. r_1339_1_fwd_complex_formation, no gene assigned.
- KLMA_10545_folding [cell envelope] => r 1339 1 rvs complex [cytoplasm]. r_1339_1_rvs_complex_formation, no gene assigned.
- KLMA_10545_folding [cell envelope] => r 1343 1 fwd complex [cytoplasm]. r_1343_1_fwd_complex_formation, no gene assigned.
- KLMA_10545_folding [cell envelope] => r 1343 1 rvs complex [cytoplasm]. r_1343_1_rvs_complex_formation, no gene assigned.
- KLMA_10545_folding [cell envelope] => r 1344 1 fwd complex [cytoplasm]. r_1344_1_fwd_complex_formation, no gene assigned.
- KLMA_10545_folding [cell envelope] => r 1344 1 rvs complex [cytoplasm]. r_1344_1_rvs_complex_formation, no gene assigned.
- KLMA_10545_folding [cell envelope] => r 1350 1 fwd complex [cytoplasm]. r_1350_1_fwd_complex_formation, no gene assigned.
- KLMA_10545_folding [cell envelope] => r 1350 1 rvs complex [cytoplasm]. r_1350_1_rvs_complex_formation, no gene assigned.
- KLMA_10545_folding [cell envelope] => r 1355 1 fwd complex [cytoplasm]. r_1355_1_fwd_complex_formation, no gene assigned.
- KLMA_10545_folding [cell envelope] => r 1355 1 rvs complex [cytoplasm]. r_1355_1_rvs_complex_formation, no gene assigned.
- KLMA_10545_folding [cell envelope] => r 1380 1 fwd complex [cytoplasm]. r_1380_1_fwd_complex_formation, no gene assigned.
- KLMA_10545_folding [cell envelope] => r 1380 1 rvs complex [cytoplasm]. r_1380_1_rvs_complex_formation, no gene assigned.
- KLMA_10545_folding [cell envelope] => r 1381 1 fwd complex [cytoplasm]. r_1381_1_fwd_complex_formation, no gene assigned.
- KLMA_10545_folding [cell envelope] => r 1381 1 rvs complex [cytoplasm]. r_1381_1_rvs_complex_formation, no gene assigned.
- KLMA_10545_folding [cell envelope] => r 1382 2 fwd complex [cytoplasm]. r_1382_2_fwd_complex_formation, no gene assigned.
- KLMA_10545_folding [cell envelope] => r 1382 2 rvs complex [cytoplasm]. r_1382_2_rvs_complex_formation, no gene assigned.
- KLMA_10545_folding [cell envelope] => r 1390 1 fwd complex [cytoplasm]. r_1390_1_fwd_complex_formation, no gene assigned.
- KLMA_10545_folding [cell envelope] => r 1390 1 rvs complex [cytoplasm]. r_1390_1_rvs_complex_formation, no gene assigned.
- KLMA_10545_folding [cell envelope] => r 1392 1 fwd complex [cytoplasm]. r_1392_1_fwd_complex_formation, no gene assigned.
- KLMA_10545_folding [cell envelope] => r 1392 1 rvs complex [cytoplasm]. r_1392_1_rvs_complex_formation, no gene assigned.
- KLMA_10545_folding [cell envelope] => r 1395 1 fwd complex [cytoplasm]. r_1395_1_fwd_complex_formation, no gene assigned.
- KLMA_10545_folding [cell envelope] => r 1395 1 rvs complex [cytoplasm]. r_1395_1_rvs_complex_formation, no gene assigned.
- KLMA_10545_folding [cell envelope] => r 1398 1 fwd complex [cytoplasm]. r_1398_1_fwd_complex_formation, no gene assigned.
- KLMA_10545_folding [cell envelope] => r 1398 1 rvs complex [cytoplasm]. r_1398_1_rvs_complex_formation, no gene assigned.
- KLMA_10545_folding [cell envelope] => r 1426 1 fwd complex [cytoplasm]. r_1426_1_fwd_complex_formation, no gene assigned.
- KLMA_10545_folding [cell envelope] => r 1426 1 rvs complex [cytoplasm]. r_1426_1_rvs_complex_formation, no gene assigned.
- KLMA_10545_folding [cell envelope] => r 1434 1 fwd complex [cytoplasm]. r_1434_1_fwd_complex_formation, no gene assigned.
- KLMA_10545_folding [cell envelope] => r 1434 1 rvs complex [cytoplasm]. r_1434_1_rvs_complex_formation, no gene assigned.
- KLMA_10545_folding [cell envelope] => r 1562 1 fwd complex [cytoplasm]. r_1562_1_fwd_complex_formation, no gene assigned.
- KLMA_10545_folding [cell envelope] => r 1562 1 rvs complex [cytoplasm]. r_1562_1_rvs_complex_formation, no gene assigned.
- H2O [cytoplasm] + KLMA 10546 translocate 3 [cytoplasm] => KLMA_10546 [endoplasmic reticulum] + KLMA_10546_sp [endoplasmic reticulum]. KLMA_10546 Signal peptidase, no gene assigned.
- KLMA_10546_sp [endoplasmic reticulum] => KLMA 10546 sp [cytoplasm]. KLMA_10546_export sp to cytosol, no gene assigned.
- 8 Ubiquitin for Transfer [cytoplasm] + KLMA_10546_M9_misf_G5 [endoplasmic reticulum] => 8 Ubiquitin [cytoplasm] + KLMA 10546 M9 misf G6 [cytoplasm]. KLMA_10546_M9_Survaliancecplx formation of misfoled protein_Yos9p_Hrd1p_Hrd3p, no gene assigned.
- KLMA 10546 M9 misf G6 [cytoplasm] => 4 N-acetyl-alpha-D-glucosamine 1-phosphate [cytoplasm] + 14 D-mannose [endoplasmic reticulum] + KLMA 10546 misfolding [cytoplasm]. KLMA 10546 M9 ERAD sec Dsk2p Rad23p Png1p Uba1p complex, no gene assigned.
- H2O [cytoplasm] + GTP [cytoplasm] + KLMA 10546 M8 GNG G4 mature[Golgi] [Golgi] => H+ [cytoplasm] + phosphate [cytoplasm] + GDP [cytoplasm] + KLMA_10546_folding [cell envelope]. KLMA 10546 M8 GNG G4 mature LDSV Arf1p Sec3p Sec5p Sec6p Sec8p Sec10p Sec15p Exo70p Exo84p Sec4p Chc1p Clc1p, no gene assigned.
- KLMA_10546_folding [cell envelope] => r 1321 2 fwd complex [cytoplasm]. r_1321_2_fwd_complex_formation, no gene assigned.
- KLMA_10546_folding [cell envelope] => r 1321 2 rvs complex [cytoplasm]. r_1321_2_rvs_complex_formation, no gene assigned.
- KLMA_10546_folding [cell envelope] => r 1323 2 fwd complex [cytoplasm]. r_1323_2_fwd_complex_formation, no gene assigned.
- KLMA_10546_folding [cell envelope] => r 1323 2 rvs complex [cytoplasm]. r_1323_2_rvs_complex_formation, no gene assigned.
- KLMA_10546_folding [cell envelope] => r 1324 2 fwd complex [cytoplasm]. r_1324_2_fwd_complex_formation, no gene assigned.
- KLMA_10546_folding [cell envelope] => r 1324 2 rvs complex [cytoplasm]. r_1324_2_rvs_complex_formation, no gene assigned.
- KLMA_10546_folding [cell envelope] => r 1326 2 fwd complex [cytoplasm]. r_1326_2_fwd_complex_formation, no gene assigned.
- KLMA_10546_folding [cell envelope] => r 1326 2 rvs complex [cytoplasm]. r_1326_2_rvs_complex_formation, no gene assigned.
- KLMA_10546_folding [cell envelope] => r 1331 2 fwd complex [cytoplasm]. r_1331_2_fwd_complex_formation, no gene assigned.
- KLMA_10546_folding [cell envelope] => r 1331 2 rvs complex [cytoplasm]. r_1331_2_rvs_complex_formation, no gene assigned.
- KLMA_10546_folding [cell envelope] => r 1334 2 fwd complex [cytoplasm]. r_1334_2_fwd_complex_formation, no gene assigned.
- KLMA_10546_folding [cell envelope] => r 1334 2 rvs complex [cytoplasm]. r_1334_2_rvs_complex_formation, no gene assigned.
- KLMA_10546_folding [cell envelope] => r 1335 2 fwd complex [cytoplasm]. r_1335_2_fwd_complex_formation, no gene assigned.
- KLMA_10546_folding [cell envelope] => r 1335 2 rvs complex [cytoplasm]. r_1335_2_rvs_complex_formation, no gene assigned.
- KLMA_10546_folding [cell envelope] => r 1336 2 fwd complex [cytoplasm]. r_1336_2_fwd_complex_formation, no gene assigned.
- KLMA_10546_folding [cell envelope] => r 1336 2 rvs complex [cytoplasm]. r_1336_2_rvs_complex_formation, no gene assigned.
- KLMA_10546_folding [cell envelope] => r 1337 2 fwd complex [cytoplasm]. r_1337_2_fwd_complex_formation, no gene assigned.
- KLMA_10546_folding [cell envelope] => r 1337 2 rvs complex [cytoplasm]. r_1337_2_rvs_complex_formation, no gene assigned.
- KLMA_10546_folding [cell envelope] => r 1338 2 fwd complex [cytoplasm]. r_1338_2_fwd_complex_formation, no gene assigned.
- KLMA_10546_folding [cell envelope] => r 1338 2 rvs complex [cytoplasm]. r_1338_2_rvs_complex_formation, no gene assigned.
- KLMA_10546_folding [cell envelope] => r 1339 2 fwd complex [cytoplasm]. r_1339_2_fwd_complex_formation, no gene assigned.
- KLMA_10546_folding [cell envelope] => r 1339 2 rvs complex [cytoplasm]. r_1339_2_rvs_complex_formation, no gene assigned.
- KLMA_10546_folding [cell envelope] => r 1343 2 fwd complex [cytoplasm]. r_1343_2_fwd_complex_formation, no gene assigned.
- KLMA_10546_folding [cell envelope] => r 1343 2 rvs complex [cytoplasm]. r_1343_2_rvs_complex_formation, no gene assigned.
- KLMA_10546_folding [cell envelope] => r 1344 2 fwd complex [cytoplasm]. r_1344_2_fwd_complex_formation, no gene assigned.
- KLMA_10546_folding [cell envelope] => r 1344 2 rvs complex [cytoplasm]. r_1344_2_rvs_complex_formation, no gene assigned.
- KLMA_10546_folding [cell envelope] => r 1350 2 fwd complex [cytoplasm]. r_1350_2_fwd_complex_formation, no gene assigned.
- KLMA_10546_folding [cell envelope] => r 1350 2 rvs complex [cytoplasm]. r_1350_2_rvs_complex_formation, no gene assigned.
- KLMA_10546_folding [cell envelope] => r 1355 2 fwd complex [cytoplasm]. r_1355_2_fwd_complex_formation, no gene assigned.
- KLMA_10546_folding [cell envelope] => r 1355 2 rvs complex [cytoplasm]. r_1355_2_rvs_complex_formation, no gene assigned.
- KLMA_10546_folding [cell envelope] => r 1380 2 fwd complex [cytoplasm]. r_1380_2_fwd_complex_formation, no gene assigned.
- KLMA_10546_folding [cell envelope] => r 1380 2 rvs complex [cytoplasm]. r_1380_2_rvs_complex_formation, no gene assigned.
- KLMA_10546_folding [cell envelope] => r 1381 2 fwd complex [cytoplasm]. r_1381_2_fwd_complex_formation, no gene assigned.
- KLMA_10546_folding [cell envelope] => r 1381 2 rvs complex [cytoplasm]. r_1381_2_rvs_complex_formation, no gene assigned.
- KLMA_10546_folding [cell envelope] => r 1382 3 fwd complex [cytoplasm]. r_1382_3_fwd_complex_formation, no gene assigned.
- KLMA_10546_folding [cell envelope] => r 1382 3 rvs complex [cytoplasm]. r_1382_3_rvs_complex_formation, no gene assigned.
- KLMA_10546_folding [cell envelope] => r 1390 2 fwd complex [cytoplasm]. r_1390_2_fwd_complex_formation, no gene assigned.
- KLMA_10546_folding [cell envelope] => r 1390 2 rvs complex [cytoplasm]. r_1390_2_rvs_complex_formation, no gene assigned.
- KLMA_10546_folding [cell envelope] => r 1392 2 fwd complex [cytoplasm]. r_1392_2_fwd_complex_formation, no gene assigned.
- KLMA_10546_folding [cell envelope] => r 1392 2 rvs complex [cytoplasm]. r_1392_2_rvs_complex_formation, no gene assigned.
- KLMA_10546_folding [cell envelope] => r 1395 2 fwd complex [cytoplasm]. r_1395_2_fwd_complex_formation, no gene assigned.
- KLMA_10546_folding [cell envelope] => r 1395 2 rvs complex [cytoplasm]. r_1395_2_rvs_complex_formation, no gene assigned.